# Cardiolipin Biosynthesis CL(a-13:0/a-15:0/i-16:0/i-15:0) (SMP0044155, PW045059)

Organism: Homo sapiens
Category: Disease

## Description
Cardiolipin (CL) is an important component of the inner mitochondrial membrane where it constitutes about 20% of the total lipid composition. It is essential for the optimal function of numerous enzymes that are involved in mitochondrial energy metabolism. (Wikipedia) Cardiolipin biosynthesis occurs mainly in the mitochondria, but there also exists an alternative synthesis route for CDP-diacylglycerol that takes place in the endoplasmic reticulum. This second route may supplement this pathway. All membrane-localized enzymes are coloured dark green in the image. First, dihydroxyacetone phosphate (or glycerone phosphate) from glycolysis is used by the cytosolic enzyme glycerol-3-phosphate dehydrogenase [NAD(+)] to synthesize sn-glycerol 3-phosphate. Second, the mitochondrial outer membrane enzyme glycerol-3-phosphate acyltransferase esterifies an acyl-group to the sn-1 position of sn-glycerol 3-phosphate to form 1-acyl-sn-glycerol 3-phosphate (lysophosphatidic acid or LPA). Third, the enzyme 1-acyl-sn-glycerol-3-phosphate acyltransferase converts LPA into phosphatidic acid (PA or 1,2-diacyl-sn-glycerol 3-phosphate) by esterifying an acyl-group to the sn-2 position of the glycerol backbone. PA is then transferred to the inner mitochondrial membrane to continue cardiolipin synthesis. Fourth, magnesium-dependent phosphatidate cytidylyltransferase catalyzes the conversion of PA into CDP-diacylglycerol. Fifth, CDP-diacylglycerol--glycerol-3-phosphate 3-phosphatidyltransferase synthesizes phosphatidylglycerophosphate (PGP). Sixth, phosphatidylglycerophosphatase and protein-tyrosine phosphatase dephosphorylates PGP to form phosphatidylglycerol (PG). Last, cardiolipin synthase catalyzes the synthesis of cardiolipin by transferring a phosphatidyl group from a second CDP-diacylglycerol to PG. It requires a divalent metal cation cofactor. Newly synthesized cardiolipins undergo remodeling, a process carried out by the enzyme tafazzin. A mutated tafazzin gene disrupts this post-synthetic remodeling and causes Barth syndrome (BTHS), an X-linked human disease (PMID: 16973164). BTHS patients seem to lack acyl specificity and consequently, many potential cardiolipin species can exist (PMID: 16226238).

## Proteins
Phosphatidate cytidylyltransferase 2 (CDS2, O95674); Cardiolipin synthase (CRLS1, Q9UJA2); CDP-diacylglycerol--glycerol-3-phosphate 3-phosphatidyltransferase, mitochondrial (PGS1, Q32NB8); Glycerol-3-phosphate acyltransferase 1, mitochondrial (GPAM, Q9HCL2); Glycerol-3-phosphate dehydrogenase [NAD(+)], cytoplasmic (GPD1, P21695); Phosphatidylglycerophosphatase and protein-tyrosine phosphatase 1 (PTPMT1, Q8WUK0); 1-acyl-sn-glycerol-3-phosphate acyltransferase epsilon (AGPAT5, Q9NUQ2)

## Metabolites
Anteisopentadecanoyl-CoA; Anteisotridecanoyl-CoA; CDP-DG(a-13:0/a-15:0); CDP-DG(i-16:0/i-15:0); CL(a-13:0/a-15:0/i-16:0/i-15:0); Coenzyme A; Cytidine monophosphate; Cytidine triphosphate; Dihydroxyacetone phosphate; Glycerol 3-phosphate; Hydrogen Ion; LPA(a-13:0/0:0); NAD; NADH; PA(a-13:0/a-15:0); PG(a-13:0/a-15:0); PGP(a-13:0/a-15:0); Phosphate; Pyrophosphate; Water

## Steps
1. NADH + Dihydroxyacetone phosphate + Hydrogen Ion => NAD + Glycerol 3-phosphate; enzyme: Glycerol-3-phosphate dehydrogenase [NAD(+)], cytoplasmic (GPD1)
2. Anteisotridecanoyl-CoA + Glycerol 3-phosphate => Coenzyme A + LPA(a-13:0/0:0); enzyme: Glycerol-3-phosphate acyltransferase 1, mitochondrial (GPAM)
3. Anteisopentadecanoyl-CoA + LPA(a-13:0/0:0) => Coenzyme A + PA(a-13:0/a-15:0); enzyme: 1-acyl-sn-glycerol-3-phosphate acyltransferase epsilon (AGPAT5)
4. Cytidine triphosphate + PA(a-13:0/a-15:0) => CDP-DG(a-13:0/a-15:0) + Pyrophosphate; enzyme: Phosphatidate cytidylyltransferase 2 (CDS2); EC 2.7.7.41
5. CDP-DG(a-13:0/a-15:0) + Glycerol 3-phosphate => Cytidine monophosphate + PGP(a-13:0/a-15:0); enzyme: CDP-diacylglycerol--glycerol-3-phosphate 3-phosphatidyltransferase, mitochondrial (PGS1); EC 2.7.8.5
6. Water + PGP(a-13:0/a-15:0) => PG(a-13:0/a-15:0) + Phosphate; enzyme: Phosphatidylglycerophosphatase and protein-tyrosine phosphatase 1 (PTPMT1)
7. PG(a-13:0/a-15:0) + CDP-DG(i-16:0/i-15:0) => Cytidine monophosphate + CL(a-13:0/a-15:0/i-16:0/i-15:0); enzyme: Cardiolipin synthase (CRLS1)

## Linked pathways
Glycolysis via Dihydroxyacetone phosphate

## References
PMID 16678169, PMID 21173190, PMID 22409430, PMID 18238778, PMID 16460752, PMID 24549054, PMID 7772607, PMID 14702039, PMID 17974005